One subsystem of Escherichia coli (bioasp/precursor), a genome-scale metabolic model of Escherichia coli: 3 reactions.
The model file names no subsystems; reactions are grouped by the subsystem or pathway that their identifiers have in BiGG, VMH, KEGG or MetaCyc, so a group may be only a fragment of its pathway.

reaction | equation | compartment | EC | gene rule | PMID
3-Dehydro-L-gulonate:NAD+ 2-oxidoreductase | (4R,5S)-4,5,6-Trihydroxy-2,3-dioxohexanoate → 3-keto-L-gulonate | NA | - | - | -
ATP:3-dehydro-L-gulonate 6-phosphotransferase | 3-keto-L-gulonate → 3-keto-L-gulonate 6-phosphate | NA | - | - | -
_3-dehydro-L-gulonate-6-phosphate decarboxylase | 3-keto-L-gulonate 6-phosphate → L-xylulose-5-phosphate | NA | - | - | -

Subsystem: L-ascorbate degradation II (bacterial, aerobic)